# Valine, leucine and isoleucine degradation - Stutzerimonas stutzeri A1501
KEGG pathway psa00280
Organism: Stutzerimonas stutzeri A1501 (Prokaryotes > Bacteria > other Gammaproteobacteria > Stutzerimonas)
Genes are placed on KEGG's reference pathway by orthology. The organism may not use every step.
Class: Metabolism > Amino acid metabolism

## Leucine degradation, leucine => acetoacetate + acetyl-CoA (module M00036, partly present)
Step 1: L-Leucine <=> 4-Methyl-2-oxopentanoate. L-Leucine + 2-Oxoglutarate <=> 4-Methyl-2-oxopentanoate + L-Glutamate (R01090, EC 2.6.1.42). Catalysed by branched-chain amino acid aminotransferase: ilvE (PST_3850).
Step 2: 4-Methyl-2-oxopentanoate + Enzyme N6-(lipoyl)lysine => [Dihydrolipoyllysine-residue (2-methylpropanoyl)transferase] S-(3-methylbutanoyl)dihydrolipoyllysine. Reaction R07601 then R07602. No gene is listed for this step.
Step 3: [Dihydrolipoyllysine-residue (2-methylpropanoyl)transferase] S-(3-methylbutanoyl)dihydrolipoyllysine => 3-Methylbutanoyl-CoA + Enzyme N6-(dihydrolipoyl)lysine. Reaction R04097. No gene is listed for this step.
Step 4: Enzyme N6-(dihydrolipoyl)lysine => Enzyme N6-(lipoyl)lysine. Enzyme N6-(dihydrolipoyl)lysine + NAD+ <=> Enzyme N6-(lipoyl)lysine + NADH + H+ (R07618, EC 1.8.1.4). Catalysed by dihydrolipoyl dehydrogenase: lpdG (PST_1877).
Step 5: From the product of step 3: 3-Methylbutanoyl-CoA => 3-Methylcrotonyl-CoA. 3-Methylbutanoyl-CoA + FAD <=> 3-Methylcrotonyl-CoA + FADH2 (R04095, EC 1.3.8.4, 1.3.8.7). Catalysed by acyl-CoA dehydrogenase: PST_1694, PST_2197, PST_3552; isovaleryl-CoA dehydrogenase: PST_0144, PST_3213.
Step 6: 3-Methylcrotonyl-CoA => 3-Methylglutaconyl-CoA. ATP + 3-Methylcrotonyl-CoA + HCO3- <=> ADP + Orthophosphate + 3-Methylglutaconyl-CoA (R04138, EC 6.4.1.4). Catalysed by 3-methylcrotonyl-CoA carboxylase alpha subunit: PST_3216; 3-methylcrotonyl-CoA carboxylase beta subunit: PST_3214.
Step 7: 3-Methylglutaconyl-CoA <=> (S)-3-Hydroxy-3-methylglutaryl-CoA. (S)-3-Hydroxy-3-methylglutaryl-CoA <=> 3-Methylglutaconyl-CoA + H2O (R02085, EC 4.2.1.18). Catalysed by methylglutaconyl-CoA hydratase: PST_3215.
Step 8: (S)-3-Hydroxy-3-methylglutaryl-CoA => Acetoacetate. (S)-3-Hydroxy-3-methylglutaryl-CoA <=> Acetyl-CoA + Acetoacetate (R01360, EC 4.1.3.4). Catalysed by hydroxymethylglutaryl-CoA lyase: mvaB (PST_1716), PST_3217.

## Further reactions
  L-Leucine <=> 4-Methyl-2-oxopentanoate. L-Leucine + H2O + NAD+ <=> 4-Methyl-2-oxopentanoate + Ammonia + NADH + H+ (R01088, EC 1.4.1.9). Catalysed by leucine dehydrogenase: ldh (PST_0867).
  (S)-2-Methylbutanoyl-CoA => 2-Methylbut-2-enoyl-CoA. (S)-2-Methylbutanoyl-CoA + Acceptor <=> 2-Methylbut-2-enoyl-CoA + Reduced acceptor (R03172, EC 1.3.8.1, 1.3.8.7). Catalysed by butyryl-CoA dehydrogenase: PST_1917; acyl-CoA dehydrogenase: PST_1694, PST_2197, PST_3552.
  2-Methylbut-2-enoyl-CoA => (2S,3S)-3-Hydroxy-2-methylbutanoyl-CoA. (2S,3S)-3-Hydroxy-2-methylbutanoyl-CoA <=> 2-Methylbut-2-enoyl-CoA + H2O (R04204, EC 4.2.1.17). Catalysed by enoyl-CoA hydratase: fadB1x (PST_1925); 3-hydroxyacyl-CoA dehydrogenase / enoyl-CoA hydratase / 3-hydroxybutyryl-CoA epimerase / enoyl-CoA isomerase: faoA (PST_1726).
  (2S,3S)-3-Hydroxy-2-methylbutanoyl-CoA <=> 2-Methylacetoacetyl-CoA. (2S,3S)-3-Hydroxy-2-methylbutanoyl-CoA + NAD+ <=> 2-Methylacetoacetyl-CoA + NADH + H+ (R04203, EC 1.1.1.35). Catalysed by 3-hydroxyacyl-CoA dehydrogenase / enoyl-CoA hydratase / 3-hydroxybutyryl-CoA epimerase / enoyl-CoA isomerase: faoA.
  2-Methylacetoacetyl-CoA => Propanoyl-CoA + Acetyl-CoA. Propanoyl-CoA + Acetyl-CoA <=> CoA + 2-Methylacetoacetyl-CoA (R00927, EC 2.3.1.16). Catalysed by acetyl-CoA acyltransferase: foaB (PST_1727), PST_2502.
  Acetyl-CoA <=> Acetoacetyl-CoA. 2 Acetyl-CoA <=> CoA + Acetoacetyl-CoA (R00238, EC 2.3.1.16, 2.3.1.9). Catalysed by acetyl-CoA C-acetyltransferase: phaA (PST_0684), fadAx (PST_1916), PST_3220; acetyl-CoA acyltransferase: foaB, PST_2502.
  2-Methylpropanoyl-CoA => 2-Methylprop-2-enoyl-CoA. 2-Methylpropanoyl-CoA + Acceptor <=> 2-Methylprop-2-enoyl-CoA + Reduced acceptor (R02661, EC 1.3.8.1, 1.3.8.7). Catalysed by butyryl-CoA dehydrogenase: PST_1917; acyl-CoA dehydrogenase: PST_1694, PST_2197, PST_3552.
  2-Methylprop-2-enoyl-CoA => (S)-3-Hydroxyisobutyryl-CoA. 2-Methylprop-2-enoyl-CoA + H2O <=> (S)-3-Hydroxyisobutyryl-CoA (R04224, EC 4.2.1.17). Catalysed by enoyl-CoA hydratase: fadB1x; 3-hydroxyacyl-CoA dehydrogenase / enoyl-CoA hydratase / 3-hydroxybutyryl-CoA epimerase / enoyl-CoA isomerase: faoA.
  (S)-3-Hydroxyisobutyrate <=> (S)-Methylmalonate semialdehyde. (S)-3-Hydroxyisobutyrate + NAD+ <=> (S)-Methylmalonate semialdehyde + NADH + H+ (R05066, EC 1.1.1.31). Catalysed by 3-hydroxyisobutyrate dehydrogenase: mmsB (PST_1924).
  3-Methylcrotonyl-CoA <=> 3-Hydroxyisovaleryl-CoA. 3-Hydroxyisovaleryl-CoA <=> 3-Methylcrotonyl-CoA + H2O (R04137, EC 4.2.1.17). Catalysed by enoyl-CoA hydratase: fadB1x; 3-hydroxyacyl-CoA dehydrogenase / enoyl-CoA hydratase / 3-hydroxybutyryl-CoA epimerase / enoyl-CoA isomerase: faoA.
  Acetoacetate <=> Acetoacetyl-CoA. Succinyl-CoA + Acetoacetate <=> Succinate + Acetoacetyl-CoA (R00410, EC 2.8.3.5). Catalysed by 3-oxoacid CoA-transferase subunit A: PST_3218; 3-oxoacid CoA-transferase subunit B: PST_3219.
  L-Valine <=> 3-Methyl-2-oxobutanoic acid. L-Valine + 2-Oxoglutarate <=> 3-Methyl-2-oxobutanoic acid + L-Glutamate (R01214, EC 2.6.1.42). Catalysed by branched-chain amino acid aminotransferase: ilvE.
  L-Valine <=> 3-Methyl-2-oxobutanoic acid. L-Valine + H2O + NAD+ <=> 3-Methyl-2-oxobutanoic acid + Ammonia + NADH + H+ (R01434, EC 1.4.1.9). Catalysed by leucine dehydrogenase: ldh.
  2-Methyl-3-oxopropanoate => Propanoyl-CoA. 2-Methyl-3-oxopropanoate + CoA + NAD+ <=> Propanoyl-CoA + CO2 + NADH + H+ (R00922, EC 1.2.1.27). Catalysed by malonate-semialdehyde dehydrogenase (acetylating) / methylmalonate-semialdehyde dehydrogenase: mmsA-1 (PST_0494), mmsA-2 (PST_1926).
  L-Isoleucine <=> (S)-3-Methyl-2-oxopentanoic acid. L-Isoleucine + 2-Oxoglutarate <=> (S)-3-Methyl-2-oxopentanoic acid + L-Glutamate (R02199, EC 2.6.1.42). Catalysed by branched-chain amino acid aminotransferase: ilvE.
  L-3-Aminoisobutanoate <=> (S)-Methylmalonate semialdehyde. L-Alanine + (S)-Methylmalonate semialdehyde <=> Pyruvate + L-3-Aminoisobutanoate (R04187, EC 2.6.1.18). Catalysed by beta-alanine--pyruvate transaminase: PST_0045.
